UTI89 (PaulineGHG/aucomana): pentose phosphate pathway (non-oxidative branch) II
Organism: an organism or community that the file does not name
5 reactions and 10 genes.

1. hypothetical protein (SEDOBISALDOL-RXN)
   D-sedoheptulose 1,7-bisphosphate <-> glycerone phosphate + D-erythrose 4-phosphate  (cytosol)
   Genes: (UTI89_C2371) or (UTI89_C3308) or (UTI89_C4203)

2. transketolase II (2TRANSKETO-RXN)
   D-erythrose 4-phosphate + D-xylulose 5-phosphate <-> β-D-fructofuranose 6-phosphate + D-glyceraldehyde 3-phosphate  (cytosol)
   Genes: (UTI89_C3323) or (UTI89_C4400 and UTI89_C2789)

3. transketolase II (1TRANSKETO-RXN)
   D-sedoheptulose 7-phosphate + D-glyceraldehyde 3-phosphate <-> D-ribose 5-phosphate + D-xylulose 5-phosphate  (cytosol)
   Genes: (UTI89_C3323) or (UTI89_C4400 and UTI89_C2789)

4. ribose-5-phosphate isomerase, constitutive (RIB5PISOM-RXN)
   D-ribose 5-phosphate <-> D-ribulose 5-phosphate  (cytosol)
   Genes: (UTI89_C3300) or (UTI89_C4685)

5. D-ribulose-5-phosphate 3-epimerase (RIBULP3EPIM-RXN)
   D-ribulose 5-phosphate <-> D-xylulose 5-phosphate  (cytosol)
   Genes: UTI89_C4681 and UTI89_C3884